SRR9274648.asm1 (Gibbons-Lab/2021_microbiome_course_data): Vitamins and Cofactor Biosynthesis
Organism: an organism or community that the file does not name
4 reactions and 2 genes.
The model file names no subsystems; reactions are grouped by the subsystem or pathway that their identifiers have in BiGG, VMH, KEGG or MetaCyc, so a group may be only a fragment of its pathway.

- 4-Amino-5-hydroxymethyl-2-methylpyrimidine + CTP -> 4-Amino-2-methyl-5-phosphomethylpyrimidine + CDP + H+ in the cytosol. Hydroxymethylpyrimidine kinase (CTP), encoded by k141_25_203.
- 4-Amino-5-hydroxymethyl-2-methylpyrimidine + UTP -> 4-Amino-2-methyl-5-phosphomethylpyrimidine + H+ + UDP in the cytosol. Hydroxymethylpyrimidine kinase (UTP), encoded by k141_25_203.
- 4-Amino-5-hydroxymethyl-2-methylpyrimidine + GTP -> 4-Amino-2-methyl-5-phosphomethylpyrimidine + GDP + H+ in the cytosol. Hydroxymethylpyrimidine kinase (GTP), encoded by k141_25_203.
- D-4'-Phosphopantothenate + CTP + L-Cysteine -> N-((R)-4-Phosphopantothenoyl)-L-cysteine + CDP + H+ + Phosphate in the cytosol. Phosphopantothenate-cysteine ligase (EC 6.3.2.5), encoded by k141_14_81.